tetrahydromonapterin biosynthesis in an organism or community that the file does not name
Subsystem of DP (cumbof/muODE), a genome-scale metabolic model of an organism or community that the file does not name. It holds 5 reactions and 1 gene.

1. GTP 7,8-8,9-dihydrolase, EC 3.5.4.16
   H2O + GTP → 2 H+ + Formate + 7,8-Dihydroneopterin 3'-triphosphate  (cytosol)
   Genes: DS996356_1_130
   KEGG R00424; MetaNetX MNXR100453

2. formamidopyrimidine nucleoside triphosphate amidohydrolase, EC 3.5.4.16
   H2O + Formamidopyrimidine nucleoside triphosphate ⇌ H+ + Formate + 2,5-Diaminopyrimidine nucleoside triphosphate  (cytosol)
   Genes: DS996356_1_130
   MetaNetX MNXR105382

3. 2,5-Diaminopyrimidine nucleoside triphosphate mutase, EC 3.5.4.16
   2,5-Diaminopyrimidine nucleoside triphosphate ⇌ 2,5-Diamino-6-(5'-triphosphoryl-3',4'-trihydroxy-2'-oxopentyl)- amino-4-oxopyrimidine  (cytosol)
   Genes: DS996356_1_130
   KEGG R05048; MetaNetX MNXR105383

4. 2-Amino-4-hydroxy-6-(erythro-1,2,3-trihydroxypropyl) dihydropteridine triphosphate hydrolase, EC 3.5.4.16
   2,5-Diamino-6-(5'-triphosphoryl-3',4'-trihydroxy-2'-oxopentyl)- amino-4-oxopyrimidine → H2O + 7,8-Dihydroneopterin 3'-triphosphate  (cytosol)
   Genes: DS996356_1_130
   KEGG R04639; MetaNetX MNXR105370

5. GTP 8,9-hydrolase, EC 3.5.4.16
   H2O + GTP → H+ + Formamidopyrimidine nucleoside triphosphate  (cytosol)
   Genes: DS996356_1_130
   MetaNetX MNXR105308